One subsystem of Lactobacillus plantarum WHE 92 (Tjmoutinho/Lactobacillus), a genome-scale metabolic model of Lactiplantibacillus plantarum WHE 92: 16 reactions and 4 genes.
The model file names no subsystems; reactions are grouped by the subsystem or pathway that their identifiers have in BiGG, VMH, KEGG or MetaCyc, so a group may be only a fragment of its pathway.

1. L-Glutamate:tRNA(Glu) ligase (AMP-forming), EC 6.1.1.17, 6.1.1.24
   ATP + L-Glutamate + tRNA-Glu → PPi + AMP + H+ + L-Glutamyl-tRNA-Glu  (cytosol)
   Genes: 1390373_._4_._peg_._592

2. precorrin-8X methylmutase, EC 5.4.1.2, 5.4.99.60
   2 H+ + Cobalt-precorrin 8 ⇌ Cobyrinate  (cytosol)
   Genes: 1390373_._4_._peg_._1839

3. Precorrin 8X 11,12-methylmutase, EC 5.4.1.2, 5.4.99.61
   3 H+ + Precorrin 8 ⇌ Hydrogenobyrinate  (cytosol)
   Genes: 1390373_._4_._peg_._1839

4. protoheme ferro-lyase (protoporphyrin-forming), EC 4.99.1.1
   Protoporphyrin + Fe2+ ⇌ Heme + 2 H+  (cytosol)
   Genes: 1390373_._4_._peg_._2467 or 1390373_._4_._peg_._2468

5. ATP:cobinamide Cobeta-adenosyltransferase, EC 2.5.1.17
   ATP + H+ + Cobinamide → Triphosphate + Adenosyl cobinamide  (cytosol)

6. rxn04413, EC 2.7.1.156
   GTP + Adenosyl cobinamide → GDP + H+ + Adenosyl cobinamide phosphate  (cytosol)

7. Adenosyl cobinamide phosphate guanyltransferase, EC 2.7.7.62
   GTP + Adenosyl cobinamide phosphate → PPi + H+ + Adenosylcobinamide-GDP  (cytosol)

8. Adenosylcobalamin 5'-phosphate synthase, EC 2.7.8.26
   alpha-Ribazole + Adenosylcobinamide-GDP → H+ + GMP + Calomide  (cytosol)

9. Nicotinate-nucleotide:dimethylbenzimidazole phospho-D-ribosyltransferase, EC 2.4.2.21
   Nicotinate ribonucleotide + Dimethylbenzimidazole → H+ + Niacin + alpha-Ribazole 5'-phosphate  (cytosol)

10. alpha-ribazole 5-phosphate phosphatase, EC 3.1.3.73
   H2O + alpha-Ribazole 5'-phosphate → Phosphate + alpha-Ribazole  (cytosol)

11. Protoporphyrinogen-IX:oxygen oxidoreductase, EC 1.3.3.4
   6 H2O + 2 Protoporphyrin → 3 O2 + 2 ProtoporphyrinogenIX  (cytosol)

12. Coproporphyrinogen:oxygen oxidoreductase(decarboxylating), EC 1.3.3.3
   2 H2O + 2 CO2 + ProtoporphyrinogenIX → O2 + 2 H+ + CoproporphyrinogenIII  (cytosol)

13. Uroporphyrinogen-III carboxy-lyase, EC 4.1.1.37
   4 CO2 + CoproporphyrinogenIII → 4 H+ + UroporphyrinogenIII  (cytosol)

14. S-Adenosyl-L-methionine:uroporphyrin-III C-methyltransferase, EC 2.1.1.107
   2 S-Adenosyl-L-methionine + UroporphyrinogenIII → 2 S-Adenosyl-homocysteine + H+ + Precorrin 2  (cytosol)

15. S-Adenosyl-L-methionine:uroporphyrin-III C-methyltransferase, EC 1.3.1.76
   NAD + Precorrin 2 → NADH + 2 H+ + Sirohydrochlorin  (cytosol)

16. S-Adenosyl-L-methionine:uroporphyrin-III C-methyltransferase, EC 4.99.1.4
   Sirohydrochlorin + Fe2+ → 2 H+ + Siroheme  (cytosol)

Genes: 1390373_._4_._peg_._592, 1390373_._4_._peg_._1839, 1390373_._4_._peg_._2467, 1390373_._4_._peg_._2468

Subsystem: Porphyrin and chlorophyll metabolism